One subsystem of AGORA2 Campylobacter jejuni subsp jejuni 86605, a genome-scale metabolic model of Campylobacter jejuni subsp jejuni 86605, version 2.01: 3 reactions and 4 genes.

1. geranoyl-CoA:carbon-dioxide ligase (ADP-forming)
   ATP + cis-Geranyl-CoA + Bicarbonate <=> ADP + proton + Isohexenyl-glutaconyl-CoA + hydrogenphosphate  (cytosol)
   Genes: CJE13_RS02410

2. geranial:NAD+ oxidoreductase
   Water + Nicotinamide adenine dinucleotide + trans-Citral <=> Geranic acid + 2 proton + Nicotinamide adenine dinucleotide - reduced  (cytosol)
   Genes: WP_002868665.1 or CJE13_RS06990

3. 3-hydroxy-5-methylhex-4-enoyl-CoA:NAD+ oxidoreductase
   3-Hydroxy-5-methylhex-4-enoyl-CoA + Nicotinamide adenine dinucleotide <=> 5-Methyl-3-oxo-4-hexenoyl-CoA + proton + Nicotinamide adenine dinucleotide - reduced  (cytosol)
   Genes: WP_002874744.1

Subsystem: Geraniol degradation